Reactions with no subsystem in an unnamed organism (part 3 of 3)
Subsystem of iJB785 (BioModels BIOMD0000001083), a genome-scale metabolic model of an unnamed organism. It holds 288 reactions and 263 genes.

204. Biotin synthase (BTS6)
   S-Adenosyl-L-methionine + L-Cysteine + Dethiobiotin -> L-Alanine + Biotin + 5'-Deoxyadenosine + H+ + L-Methionine  (cytosol)
   Genes: SYNPCC7942_RS02140 and SYNPCC7942_RS02300 and SYNPCC7942_RS08825 and SYNPCC7942_RS08830 and SYNPCC7942_RS08835 and SYNPCC7942_RS08840 and SYNPCC7942_RS08845

205. Biotin acetyl CoA carboxylase ligase (BACCL), EC 6.3.4.10, 6.2.1.11, 6.3.4.15, 6.3.4.11, 6.3.4.9
   ATP + Biotin + H+ -> Biotinyl 5 AMP + Diphosphate  (cytosol)
   Genes: SYNPCC7942_RS01760
   MetaNetX MNXR138107

206. Holocarboxylase synthestase (biotin protein ligase) (BTNPL2)
   Apo-carboxylase + Biotinyl 5 AMP -> AMP + Holo-[carboxylase] + H+  (cytosol)
   Genes: SYNPCC7942_RS01760

207. Querine tRNA-ribosyltransferase (QUERT)
   7-aminomethyl-7-deazaguanine -> 7-aminomethyl-7-deazaguaninyl tRNA  (cytosol)
   Genes: SYNPCC7942_RS02325

208. S-adenosylmethionine:tRNA ribosyltransferase-isomerase (SAMTRI)
   S-Adenosyl-L-methionine + 7-aminomethyl-7-deazaguaninyl tRNA -> Adenine + Epoxyquenosine34 tRNA + H+ + L-Methionine  (cytosol)
   Genes: SYNPCC7942_RS11930

209. Epoxyqueuosine reductase (EPXQR)
   Epoxyquenosine34 tRNA + H+ + NADPH -> H2O + NADP+ + Quenosine34 tRNA  (cytosol)
   Genes: SYNPCC7942_RS02695

210. Lipoate-ATP adenylate transferase (LIPATPT_1)
   ATP + H+ + Lipoate -> Lipoyl-adenylate + Diphosphate  (cytosol)
   Genes: SYNPCC7942_RS07220

211. Lipoyl-adenylate protein ligase (LIPAMPL_1)
   Lipoyl-adenylate -> AMP + Lipoate (protein bound)  (cytosol)
   Genes: SYNPCC7942_RS07220

212. 7,9,7,9-tetracis-lycopene cis-trans-isomerase (PLYCOI)
   7,9,7,9-tetracis-Lycopene -> Lycopene  (cytosol)
   Genes: SYNPCC7942_RS06385 or SYNPCC7942_RS08770 or SYNPCC7942_RS04985

213. Energy transfer (ChlA Soret to ChlA Qy) (ETCHLAS)
   Excited chlorophyll A, Soret band (short wavelength) -> 0.315 Photosystem I excited chlorophyll A, Qy band (long wavelength) + 0.035 Photosystem II excited chlorophyll A, Qy band (long wavelength) + 0.65 Chlorophyll a + 0.65 Photon energy loss (heat/fluorescence)  (cytosol)

214. Murein L,D-carboxypeptidase (murein5p5p) (periplasm) (MLDCP2App), EC 3.4.17.13
   H2O + Two linked disacharide pentapeptide murein units (uncrosslinked, middle of chain) -> D-Alanyl-D-alanine + Two linked disacharide pentapeptide and tripeptide murein units (uncrosslinked, middle of chain)  (periplasm)
   MetaNetX MNXR143239

215. Murein D,D-carboxypeptidase (murein5p3p) (periplasm) (MDDCP5pp), EC 3.4.16.4
   H2O + Two linked disacharide pentapeptide and tripeptide murein units (uncrosslinked, middle of chain) -> D-Alanine + Two linked disacharide tetrapeptide and tripeptide murein units (uncrosslinked, middle of chain)  (periplasm)
   Genes: SYNPCC7942_RS08520 or SYNPCC7942_RS09815
   MetaNetX MNXR143209

216. Murein L,D-carboxypeptidase (murein4p3p) (periplasm) (MLDCP2Bpp), EC 3.4.17.13
   H2O + Two linked disacharide tetrapeptide and tripeptide murein units (uncrosslinked, middle of chain) -> D-Alanine + Two linked disacharide tripeptide murein units (uncrosslinked, middle of chain)  (periplasm)
   MetaNetX MNXR143240

217. Murein lytic transglycosylase (murein3p3p) (periplasm) (MLTGY3pp)
   Two linked disacharide tripeptide murein units (uncrosslinked, middle of chain) -> 2 N-Acetyl-D-glucosamine(anhydrous)N-Acetylmuramyl-tripeptide  (periplasm)
   Genes: SYNPCC7942_RS02000
   MetaNetX MNXR143247

218. N-Acetyl-D-glucosamine(anhydrous)N-Acetylmuramyl-tripeptide amidase (periplasm) (AGM3PApp)
   N-Acetyl-D-glucosamine(anhydrous)N-Acetylmuramyl-tripeptide + H2O -> L-alanine-D-glutamate-meso-2,6-diaminoheptanedioate + N-Acetyl-D-glucosamine(anhydrous)N-Acetylmuramic acid  (periplasm)
   Genes: SYNPCC7942_RS10825
   MetaNetX MNXR95543

219. Murein lytic transglycosylase (murein4p3p) (periplasm) (MLTGY2pp)
   Two linked disacharide tetrapeptide and tripeptide murein units (uncrosslinked, middle of chain) -> N-Acetyl-D-glucosamine(anhydrous)N-Acetylmuramyl-tripeptide + N-Acetyl-D-glucosamine(anhydrous)N-Acetylmuramyl-tetrapeptide  (periplasm)
   Genes: SYNPCC7942_RS02000
   MetaNetX MNXR143246

220. N-Acetyl-D-glucosamine(anhydrous)N-Acetylmuramyl-tetrapeptide amidase (periplasm) (AGM4PApp)
   N-Acetyl-D-glucosamine(anhydrous)N-Acetylmuramyl-tetrapeptide + H2O -> L-alanine-D-glutamate-meso-2,6-diaminoheptanedioate-D-alanine + N-Acetyl-D-glucosamine(anhydrous)N-Acetylmuramic acid  (periplasm)
   Genes: SYNPCC7942_RS10825
   MetaNetX MNXR95546

221. 3-deoxy-manno-octulosonate-8-phosphatase (KDOPP), EC 3.1.3.45
   H2O + 3-Deoxy-D-manno-octulosonate 8-phosphate -> 3-Deoxy-D-manno-2-octulosonate + Phosphate  (cytosol)
   Genes: SYNPCC7942_RS11630
   Rhea 11501, 11503; MetaNetX MNXR141191

222. 3-deoxy-manno-octulosonate cytidylyltransferase (KDOCT2), EC 2.7.7.38
   CTP + 3-Deoxy-D-manno-2-octulosonate -> CMP-3-deoxy-D-manno-octulosonate + Diphosphate  (cytosol)
   Genes: SYNPCC7942_RS11640
   Rhea 23449, 23448; MetaNetX MNXR100932

223. O-antigen synthesis (Synechococcus elongatus 7942) (OANTS)
   2.2481 GDP-D-mannose + 0.0999 UDPglucose + 0.2775 UDPgalactose -> 2.2481 GDP + 2.6255 H+ + O-antigen oligosaccharide (Synechococcus elongatus 7942) + 0.3774 UDP  (cytosol)
   Genes: SYNPCC7942_RS01430 and SYNPCC7942_RS09640 and SYNPCC7942_RS09645 and SYNPCC7942_RS09650 and SYNPCC7942_RS09570

224. Pigment de-excitation (xanthophylls) (DEXZEAX)
   Zeaxanthin (excited) -> Photon energy loss (heat/fluorescence) + Zeaxanthin  (cytosol)

225. Pyruvate flavodoxin oxidoreductase (PFOR), EC 1.2.7.-, 1.2.7.1
   CoA + Flavodoxin (oxidized) - obsolete + H+ + Pyruvate -> Acetyl-CoA + CO2 + Flavodoxin (reduced) - obsolete  (cytosol)
   Genes: SYNPCC7942_RS12115
   KEGG R10866; MetaNetX MNXR102515

226. Glycine oxidase (ThiO) (GLYCOX1)
   Glycine + O2 -> Hydrogen peroxide + Iminoglycine  (cytosol)
   Genes: SYNPCC7942_RS12230

227. 1-deoxy-D-xylulose 5-phosphate:thiol sulfurtransferase (ThiG) (DXYTST)
   1-deoxy-D-xylulose 5-phosphate + Iminoglycine + Thiamine biosynthesis intermediate 5 -> 2-[(2R,5Z)-2-Carboxy-4-methylthiazol-5(2H)-ylidene]ethyl phosphate + 2 H2O + H+ + Thiamine biosynthesis intermediate 1  (cytosol)
   Genes: SYNPCC7942_RS02935

228. Thiazole tautomerase (TenI) (THZT)
   2-[(2R,5Z)-2-Carboxy-4-methylthiazol-5(2H)-ylidene]ethyl phosphate -> 4-Methyl-5-[2-(phosphonooxy)ethyl]-1,3-thiazole-2-carboxylate  (cytosol)
   Genes: SYNPCC7942_RS05420

229. ThiS adenylyltransferase sulfur carrier protein (THISAT)
   ATP + H+ + Thiamine biosynthesis intermediate 1 -> Thiamine biosynthesis intermediate 4 + Diphosphate  (cytosol)
   Genes: SYNPCC7942_RS00800 and SYNPCC7942_RS05425

230. Thiamine biosynthesis step ThiI (THII)
   Thiamine biosynthesis intermediate 4 + IscS with bound sulfur + NADPH -> AMP + Thiamine biosynthesis intermediate 2 + NADP+ + Thiamine biosynthesis intermediate 5  (cytosol)
   Genes: SYNPCC7942_RS00800 and SYNPCC7942_RS05425

231. Cysteine desulfurase (CYSDES)
   L-Cysteine + Thiamine biosynthesis intermediate 2 -> L-Alanine + H+ + IscS with bound sulfur  (cytosol)
   Genes: SYNPCC7942_RS02300 and SYNPCC7942_RS09790

232. Glycine oxidase (GLYCOX2)
   H2O + Iminoglycine -> Glyoxylate + Ammonium  (cytosol)
   Genes: SYNPCC7942_RS12230

233. O-antigen ligation (periplasm) (OANTILpp)
   Inner core oligosaccharide lipid A (Synechococcus elongatus 7942) + O-antigen oligosaccharide (Synechococcus elongatus 7942) -> O-antigen bound to core oligosaccharide lipid A (Synechococcus elongatus 7942) + H2O  (periplasm)
   Genes: SYNPCC7942_RS06375 and SYNPCC7942_RS05765

234. N-Acetyl-D-glucosamine(anhydrous)N-Acetylmuramyl-tetrapeptide amidase (AGM4PA)
   N-Acetyl-D-glucosamine(anhydrous)N-Acetylmuramyl-tetrapeptide + H2O -> L-alanine-D-glutamate-meso-2,6-diaminoheptanedioate-D-alanine + N-Acetyl-D-glucosamine(anhydrous)N-Acetylmuramic acid  (cytosol)
   Genes: SYNPCC7942_RS11990
   MetaNetX MNXR95546

235. UDP-N-acetylmuramate:L-alanyl-gamma-D-glutamyl-meso-diaminopimelate-D-alanine ligase (UM4PL)
   L-alanine-D-glutamate-meso-2,6-diaminoheptanedioate-D-alanine + ATP + UDP-N-acetylmuramate -> ADP + H+ + Phosphate + UDP-N-acetylmuramoyl-L-alanyl-D-gamma-glutamyl-meso-2,6-diaminopimelate-D-alanine  (cytosol)
   Genes: SYNPCC7942_RS08860
   MetaNetX MNXR143441

236. UDP-N-acetylmuramoyl-L-alanyl-D-gamma-glutamyl-meso-2,6-diaminopimelate-D-alanine L,D-carboxypeptidase (UM4PCP)
   H2O + UDP-N-acetylmuramoyl-L-alanyl-D-gamma-glutamyl-meso-2,6-diaminopimelate-D-alanine -> D-Alanine + UDP-N-acetylmuramoyl-L-alanyl-D-gamma-glutamyl-meso-2,6-diaminopimelate  (cytosol)
   Genes: SYNPCC7942_RS09960
   MetaNetX MNXR105116

237. UDP-N-acetylmuramoyl-L-alanyl-D-glutamyl-meso-2,6-diaminopimeloyl-D-alanyl-D-alanine synthetase (UGMDDS), EC 6.3.2.10
   D-Alanyl-D-alanine + ATP + UDP-N-acetylmuramoyl-L-alanyl-D-gamma-glutamyl-meso-2,6-diaminopimelate -> ADP + H+ + Phosphate + UDP-N-acetylmuramoyl-L-alanyl-D-glutamyl-meso-2,6-diaminopimeloyl-D-alanyl-D-alanine  (cytosol)
   Genes: SYNPCC7942_RS09340
   MetaNetX MNXR105094

238. Tetrapeptide L,D-carboxypeptidase (4PCP)
   L-alanine-D-glutamate-meso-2,6-diaminoheptanedioate-D-alanine + H2O -> L-alanine-D-glutamate-meso-2,6-diaminoheptanedioate + D-Alanine  (cytosol)
   Genes: SYNPCC7942_RS09960
   MetaNetX MNXR95049

239. UDP-N-acetylmuramate:L-alanyl-gamma-D-glutamyl-meso-diaminopimelate ligase (UM3PL)
   L-alanine-D-glutamate-meso-2,6-diaminoheptanedioate + ATP + UDP-N-acetylmuramate -> ADP + H+ + Phosphate + UDP-N-acetylmuramoyl-L-alanyl-D-gamma-glutamyl-meso-2,6-diaminopimelate  (cytosol)
   Genes: SYNPCC7942_RS08860
   MetaNetX MNXR143440

240. L-alanyl-gamma-D-glutamyl-meso-diaminopimelate hydrolase (LADGMDH)
   L-alanine-D-glutamate-meso-2,6-diaminoheptanedioate + H2O -> Meso-2,6-Diaminoheptanedioate + L-alanine-D-glutamate  (cytosol)
   Genes: SYNPCC7942_RS08075
   MetaNetX MNXR101002

241. UDP-N-acetylmuramoyl-L-alanyl-D-glutamyl-meso-2,6-diaminopimelate synthetase (UAAGDS), EC 6.3.2.13
   Meso-2,6-Diaminoheptanedioate + ATP + UDP-N-acetylmuramoyl-L-alanyl-D-glutamate -> ADP + H+ + Phosphate + UDP-N-acetylmuramoyl-L-alanyl-D-gamma-glutamyl-meso-2,6-diaminopimelate  (cytosol)
   Genes: SYNPCC7942_RS07585
   MetaNetX MNXR105013

242. L-alanyl-gamma-glutamate epimerase (ALAGLUE), EC 5.1.1.20
   L-alanine-D-glutamate <-> L-alanine-L-glutamate  (cytosol)
   Genes: SYNPCC7942_RS12060
   Rhea 28394, 28395; KEGG R10938; MetaNetX MNXR95690

243. L-alanyl-gamma-L-glutamate peptidase (LALGP), EC 3.4.13.18
   L-alanine-L-glutamate + H2O -> L-Alanine + L-Glutamate  (cytosol)
   Genes: None [Synpcc7942_1971]
   Rhea 29336, 29337; MetaNetX MNXR101011

244. N-Acetyl-D-glucosamine(anhydrous)N-Acetylmuramyl beta -1,4-N-acetylglucosaminidase (AGMH)
   N-Acetyl-D-glucosamine(anhydrous)N-Acetylmuramic acid + H2O -> N-Acetyl-D-glucosamine + 1,6-anhydrous-N-Acetylmuramate  (cytosol)
   Genes: SYNPCC7942_RS01800
   MetaNetX MNXR95550

245. 1,6-anhydrous-N-Acetylmuramate kinase (ANHMK)
   1,6-anhydrous-N-Acetylmuramate + ATP + H2O -> N-acetylmuramate 6-phosphate + ADP + H+  (cytosol)
   Genes: SYNPCC7942_RS05610
   MetaNetX MNXR95840

246. Malonyl-CoA methyltransferase (MALCOAMT)
   S-Adenosyl-L-methionine + Malonyl CoA -> S-Adenosyl-L-homocysteine + Malonyl-CoA methyl ester  (cytosol)
   Genes: SYNPCC7942_RS00150
   Rhea 34900, 34899; MetaNetX MNXR101337

247. 3-Oxo-glutaryl-[ACP] methyl ester synthase (OGMEACPS)
   H+ + Malonyl-[acyl-carrier protein] + Malonyl-CoA methyl ester -> CO2 + CoA + 3-Oxo-glutaryl-[acyl-carrier protein] methyl ester  (cytosol)
   Genes: SYNPCC7942_RS02730
   MetaNetX MNXR102161

248. 3-Oxo-glutaryl-[ACP] methyl ester reductase (OGMEACPR)
   H+ + NADPH + 3-Oxo-glutaryl-[acyl-carrier protein] methyl ester -> 3-Hydroxyglutaryl-[acyl-carrier protein] methyl ester + NADP+  (cytosol)
   Genes: SYNPCC7942_RS03505
   MetaNetX MNXR102160

249. N-Acetyl-D-glucosamine(anhydrous)N-Acetylmuramyl-tetrapeptide L,D-carboxypeptidase (AGM4PCP)
   N-Acetyl-D-glucosamine(anhydrous)N-Acetylmuramyl-tetrapeptide + H2O -> D-Alanine + N-Acetyl-D-glucosamine(anhydrous)N-Acetylmuramyl-tripeptide  (cytosol)
   Genes: SYNPCC7942_RS09960
   MetaNetX MNXR95547

250. N-Acetyl-D-glucosamine(anhydrous)N-Acetylmuramyl-tripeptide beta -1,4-N-acetylglucosaminidase (AGM3PH)
   N-Acetyl-D-glucosamine(anhydrous)N-Acetylmuramyl-tripeptide + H2O -> N-Acetyl-D-glucosamine + 1,6-anhydrous-N-Acetylmuramyl-tripeptide  (cytosol)
   Genes: SYNPCC7942_RS01800
   MetaNetX MNXR95544

251. Anhydrous-N-Acetylmuramyl-tripeptide amidase (AM3PA)
   1,6-anhydrous-N-Acetylmuramyl-tripeptide + H2O -> L-alanine-D-glutamate-meso-2,6-diaminoheptanedioate + 1,6-anhydrous-N-Acetylmuramate  (cytosol)
   Genes: SYNPCC7942_RS11990
   MetaNetX MNXR95792

252. Photosystem II charge recombination (PSIICRum)
   PSII reaction center P680, excited + 0.01 PSII D1 protein -> PSII reaction center P680 + 0.01 Damaged PSII D1 protein  (thylakoid membrane)

253. N-Acetyl-D-glucosamine(anhydrous)N-Acetylmuramyl-tetrapeptide beta -1,4-N-acetylglucosaminidase (AGM4PH)
   N-Acetyl-D-glucosamine(anhydrous)N-Acetylmuramyl-tetrapeptide + H2O -> N-Acetyl-D-glucosamine + 1,6-anhydrous-N-Acetylmuramyl-tetrapeptide  (cytosol)
   Genes: SYNPCC7942_RS01800
   MetaNetX MNXR95548

254. Anhydrous-N-Acetylmuramyl-tetrapeptide amidase (AM4PA)
   1,6-anhydrous-N-Acetylmuramyl-tetrapeptide + H2O -> L-alanine-D-glutamate-meso-2,6-diaminoheptanedioate-D-alanine + 1,6-anhydrous-N-Acetylmuramate  (cytosol)
   Genes: SYNPCC7942_RS11990
   MetaNetX MNXR95793

255. Anhydrous-N-Acetylmuramyl-tetrapeptide L,D-carboxypeptidase (AM4PCP)
   1,6-anhydrous-N-Acetylmuramyl-tetrapeptide + H2O -> D-Alanine + 1,6-anhydrous-N-Acetylmuramyl-tripeptide  (cytosol)
   Genes: SYNPCC7942_RS09960
   MetaNetX MNXR95794

256. D-alanine-D-alanine dipeptidase (ALAALAD), EC 3.4.13.22
   D-Alanyl-D-alanine + H2O -> 2 D-Alanine  (cytosol)
   Genes: SYNPCC7942_RS02205
   Rhea 20662, 20664; KEGG R07651; MetaNetX MNXR95675

257. 9,15,9-tricis-zeta-carotene cis-trans-isomerase (ZISO)
   9,15,9-tricis-zeta-Carotene -> 9,9-dicis-zeta-Carotene  (cytosol)
   Genes: SYNPCC7942_RS10035

258. Murein crosslinking transpeptidase 1A:(A2pm->D-ala) (periplasm) (MCTP2App)
   Three linked disacharide pentapeptide murein units (uncrosslinked, middle of chain) -> 2 D-Alanine + Three disacharide linked murein units (pentapeptide crosslinked tetrapeptide (A2pm->D-ala) tetrapeptide corsslinked tetrapeptide (A2pm->D-ala)) (middle of chain)  (periplasm)
   Genes: SYNPCC7942_RS02455 or SYNPCC7942_RS02950
   MetaNetX MNXR143205

259. Murein D,D-carboxypeptidase (murein5px4px4p) (periplasm) (MDDCP2pp), EC 3.4.16.4
   H2O + Three disacharide linked murein units (pentapeptide crosslinked tetrapeptide (A2pm->D-ala) tetrapeptide corsslinked tetrapeptide (A2pm->D-ala)) (middle of chain) -> D-Alanine + Three disacharide linked murein units (tetrapeptide crosslinked tetrapeptide (A2pm->D-ala) & tetrapeptide corsslinked tetrapeptide (A2pm->D-ala)) (middle of chain)  (periplasm)
   Genes: SYNPCC7942_RS08520 or SYNPCC7942_RS09815
   MetaNetX MNXR143207

260. Murein D,D-endopeptidase (murein4px4px4p) (periplasm) (MDDEP4pp)
   H2O + Three disacharide linked murein units (tetrapeptide crosslinked tetrapeptide (A2pm->D-ala) & tetrapeptide corsslinked tetrapeptide (A2pm->D-ala)) (middle of chain) -> Three disacharide linked murein units (tetrapeptide crosslinked tetrapeptide (A2pm->D-ala), one uncrosslinked tetrapaptide) (middle of chain)  (periplasm)
   Genes: SYNPCC7942_RS00700 or SYNPCC7942_RS01755 or SYNPCC7942_RS09815
   MetaNetX MNXR143211

261. Murein lytic transglycosylase (murein4px4p4p) (periplasm) (MLTGY4pp)
   Three disacharide linked murein units (tetrapeptide crosslinked tetrapeptide (A2pm->D-ala), one uncrosslinked tetrapaptide) (middle of chain) -> N-Acetyl-D-glucosamine(anhydrous)N-Acetylmuramyl-tetrapeptide + Two disacharide linked murein units, tetrapeptide corsslinked tetrapeptide (A2pm->D-ala) (middle of chain)  (periplasm)
   Genes: SYNPCC7942_RS02000
   MetaNetX MNXR143248

262. Murein D,D-endopeptidase (murein4px4p) (periplasm) (MDDEP1pp)
   H2O + Two disacharide linked murein units, tetrapeptide corsslinked tetrapeptide (A2pm->D-ala) (middle of chain) -> Two linked disacharide tetrapeptide murein units (uncrosslinked, middle of chain)  (periplasm)
   Genes: SYNPCC7942_RS00700 or SYNPCC7942_RS01755 or SYNPCC7942_RS09815
   MetaNetX MNXR143210

263. Murein L,D-carboxypeptidase (murein4p4p) (periplasm) (MLDCP1Bpp), EC 3.4.17.13
   H2O + Two linked disacharide tetrapeptide murein units (uncrosslinked, middle of chain) -> D-Alanine + Two linked disacharide tetrapeptide and tripeptide murein units (uncrosslinked, middle of chain)  (periplasm)
   MetaNetX MNXR143238

264. Murein lytic transglycosylase (murein4p4p) (periplasm) (MLTGY1pp)
   Two linked disacharide tetrapeptide murein units (uncrosslinked, middle of chain) -> 2 N-Acetyl-D-glucosamine(anhydrous)N-Acetylmuramyl-tetrapeptide  (periplasm)
   Genes: SYNPCC7942_RS02000
   MetaNetX MNXR143245

265. Murein crosslinking transpeptidase 1A:(A2pm->D-ala) (periplasm) (MCTP1App)
   Two linked disacharide pentapeptide murein units (uncrosslinked, middle of chain) -> D-Alanine + Two disacharide linked murein units, pentapeptide crosslinked tetrapeptide (A2pm->D-ala) (middle of chain)  (periplasm)
   Genes: SYNPCC7942_RS02455 or SYNPCC7942_RS02950
   MetaNetX MNXR101426

266. Murein L,D-carboxypeptidase (murein5px4p) (periplasm) (MLDCP1App), EC 3.4.17.13
   H2O + Two disacharide linked murein units, pentapeptide crosslinked tetrapeptide (A2pm->D-ala) (middle of chain) -> D-Alanyl-D-alanine + Two disacharide linked murein units, tripeptide crosslinked tetrapeptide (A2pm->D-ala) (middle of chain)  (periplasm)
   MetaNetX MNXR143237

267. Murein D,D-endopeptidase (murein3px4p) (periplasm) (MDDEP2pp)
   H2O + Two disacharide linked murein units, tripeptide crosslinked tetrapeptide (A2pm->D-ala) (middle of chain) -> Two linked disacharide tetrapeptide and tripeptide murein units (uncrosslinked, middle of chain)  (periplasm)
   Genes: SYNPCC7942_RS00700 or SYNPCC7942_RS01755 or SYNPCC7942_RS09815
   MetaNetX MNXR101435

268. Murein D,D-carboxypeptidase (murein5px4p) (periplasm) (MDDCP1pp), EC 3.4.16.4
   H2O + Two disacharide linked murein units, pentapeptide crosslinked tetrapeptide (A2pm->D-ala) (middle of chain) -> D-Alanine + Two disacharide linked murein units, tetrapeptide corsslinked tetrapeptide (A2pm->D-ala) (middle of chain)  (periplasm)
   Genes: SYNPCC7942_RS08520 or SYNPCC7942_RS09815
   MetaNetX MNXR143206

269. Murein D,D-endopeptidase (murein5px4p) (periplasm) (MDDEP3pp)
   H2O + Two disacharide linked murein units, pentapeptide crosslinked tetrapeptide (A2pm->D-ala) (middle of chain) -> Two linked disacharide pentapeptide and tetrapeptide murein units (uncrosslinked, middle of chain)  (periplasm)
   Genes: SYNPCC7942_RS00700 or SYNPCC7942_RS01755 or SYNPCC7942_RS09815
   MetaNetX MNXR101436

270. Murein D,D-carboxypeptidase (murein5p4p) (periplasm) (MDDCP4pp), EC 3.4.16.4
   H2O + Two linked disacharide pentapeptide and tetrapeptide murein units (uncrosslinked, middle of chain) -> D-Alanine + Two linked disacharide tetrapeptide murein units (uncrosslinked, middle of chain)  (periplasm)
   Genes: SYNPCC7942_RS08520 or SYNPCC7942_RS09815
   MetaNetX MNXR143208

271. Murein crosslinking transpeptidase 1B:(A2pm->A2pm) (periplasm) (MCTP1Bpp)
   Two linked disacharide pentapeptide murein units (uncrosslinked, middle of chain) -> D-Alanyl-D-alanine + Two disacharide linked murein units, pentapeptide corsslinked tripeptide (A2pm->A2pm) (middle of chain)  (periplasm)
   Genes: SYNPCC7942_RS02455 or SYNPCC7942_RS02950
   MetaNetX MNXR143204

272. 3-Oxo-pimeloyl-[ACP] methyl ester synthase (OPMEACPS)
   Glutaryl-[acyl-carrier protein] methyl ester + H+ + Malonyl-[acyl-carrier protein] -> Acyl carrier protein + CO2 + 3-Oxo-pimeloyl-[acyl-carrier protein] methyl ester  (cytosol)
   Genes: SYNPCC7942_RS02730
   MetaNetX MNXR102208

273. 3-Oxo-pimeloyl-[ACP] methyl ester reductase (OPMEACPR)
   H+ + NADPH + 3-Oxo-pimeloyl-[acyl-carrier protein] methyl ester -> 3-Hydroxypimeloyl-[acyl-carrier protein] methyl ester + NADP+  (cytosol)
   Genes: SYNPCC7942_RS03505
   MetaNetX MNXR102207

274. Enoyl-[acyl-carrier-protein] reductase (NADPH) (n-C10:0) (EAR100y), EC 2.3.1.86
   H+ + NADPH + Trans-Dec-2-enoyl-[acyl-carrier protein] -> Decanoyl-ACP (n-C10:0ACP) + NADP+  (cytosol)
   Genes: SYNPCC7942_RS00640
   MetaNetX MNXR97846

275. 3-oxoacyl-[acyl-carrier-protein] synthase (n-C12:0) (3OAS120), EC 2.3.1.86
   Decanoyl-ACP (n-C10:0ACP) + H+ + Malonyl-[acyl-carrier protein] -> 3-Oxododecanoyl-[acyl-carrier protein] + Acyl carrier protein + CO2  (cytosol)
   Genes: SYNPCC7942_RS02730
   MetaNetX MNXR94955

276. L-aspartate oxidase (ASPO5), EC 1.5.99
   L-Aspartate + Fumarate -> H+ + Iminoaspartate + Succinate  (cytosol)
   Genes: SYNPCC7942_RS09540
   Rhea 30043, 30045; MetaNetX MNXR96093

277. L-aspartate oxidase (oxaloacetate forming) (ASPOb)
   H2O + H+ + Iminoaspartate -> Ammonium + Oxaloacetate  (cytosol)
   Genes: SYNPCC7942_RS09540

278. Glutathione-specific gamma-glutamylcyclotransferase (GGCLUT2)
   Reduced glutathione -> 5-Oxoproline + Cys Gly  (cytosol)
   Genes: SYNPCC7942_RS05810

279. Sepiapterin reductase (SPR), EC 1.1.1.153
   6-Pyruvoyl-5,6,7,8-tetrahydropterin + 2 H+ + 2 NADPH -> 2 NADP+ + Tetrahydrobiopterin  (cytosol)
   Genes: SYNPCC7942_RS09235
   Rhea 32629, 24741; KEGG R08208; MetaNetX MNXR138834

280. UDP-glucose:tetrahydrobiopterin glucosyltransferase (THBTGT)
   Tetrahydrobiopterin + UDPglucose -> 1-O-(L-erythro-biopterin-2-yl)-a-glucose + H+ + UDP  (cytosol)
   Genes: SYNPCC7942_RS09735

281. NAD-linked hydrogenase (NAD_H2), EC 1.12.1.5, 1.12.1.2
   H+ + NADH <-> Hydrogen + NAD+  (cytosol)
   Genes: SYNPCC7942_RS12970 and SYNPCC7942_RS12975 and SYNPCC7942_RS12980 and SYNPCC7942_RS12985 and SYNPCC7942_RS12990 and SYNPCC7942_RS12995 and SYNPCC7942_RS01415 and SYNPCC7942_RS01420 and SYNPCC7942_RS07025
   Rhea 24639, 24637; KEGG R00700; MetaNetX MNXR101899

282. Murein D,D-carboxypeptidase (murein5p5p) (periplasm) (MDDCP3pp), EC 3.4.16.4
   H2O + Two linked disacharide pentapeptide murein units (uncrosslinked, middle of chain) -> D-Alanine + Two linked disacharide pentapeptide and tetrapeptide murein units (uncrosslinked, middle of chain)  (periplasm)
   Genes: SYNPCC7942_RS08520 or SYNPCC7942_RS09815
   MetaNetX MNXR101431

283. Glycogen synthase (linear extension of glycogen polymer) (GLCS3)
   ADPglucose + Amylose -> 1,4-alpha-D-glucan + ADP + H+  (cytosol)
   Genes: SYNPCC7942_RS12785

284. Glycogen phosphorylase (GLCP2_1)
   1,4-alpha-D-glucan + Phosphate -> Amylose + D-Glucose 1-phosphate  (cytosol)
   Genes: SYNPCC7942_RS01245

285. Glycogen branching enzyme (GLCBRAN3)
   1,4-alpha-D-glucan + ADPglucose -> ADP + Glycogen C6H10O5 + H+  (cytosol)
   Genes: SYNPCC7942_RS05570 or SYNPCC7942_RS09580

286. Biomass: carbohydrates (storage and misc.) (BIOMASS_CARB)
   4.382 1,4-alpha-D-glucan + 0.8764 Glycogen C6H10O5 -> Biomass metabolite: glycogen and carbohydrates  (cytosol)

287. Glycogen debranching enzyme (GLCDBRAN3)
   Glycogen C6H10O5 + H2O -> 1,4-alpha-D-glucan + D-Glucose  (cytosol)
   Genes: SYNPCC7942_RS00425 and SYNPCC7942_RS05240

288. Cellulose synthase (CELLSYN)
   D-Glucose + UDPglucose -> Cellulose (beta-1,4-glucan) + H2O + H+ + UDP  (cytosol)
   Genes: SYNPCC7942_RS07155 and SYNPCC7942_RS02375 and SYNPCC7942_RS10930